# Cardiolipin Biosynthesis CL(16:1(9Z)/18:1(11Z)/18:1(9Z)/18:2(9Z,12Z)) (SMP0027659, PW028536)

Organism: Homo sapiens
Category: Metabolite Pathway / Metabolic

## Summary
Cardiolipin (CL) is an important component of the inner mitochondrial membrane where it constitutes about 20% of the total lipid composition. It is essential for the optimal function of numerous enzymes that are involved in mitochondrial energy metabolism. (Wikipedia) Cardiolipin biosynthesis occurs mainly in the mitochondria, but there also exists an alternative synthesis route for CDP-diacylglycerol that takes place in the endoplasmic reticulum. This second route may supplement this pathway. All membrane-localized enzymes are coloured dark green in the image. First, dihydroxyacetone phosphate (or glycerone phosphate) from glycolysis is used by the cytosolic enzyme glycerol-3-phosphate dehydrogenase [NAD(+)] to synthesize sn-glycerol 3-phosphate. Second, the mitochondrial outer membrane enzyme glycerol-3-phosphate acyltransferase esterifies an acyl-group to the sn-1 position of sn-glycerol 3-phosphate to form 1-acyl-sn-glycerol 3-phosphate (lysophosphatidic acid or LPA). Third, the enzyme 1-acyl-sn-glycerol-3-phosphate acyltransferase converts LPA into phosphatidic acid (PA or 1,2-diacyl-sn-glycerol 3-phosphate) by esterifying an acyl-group to the sn-2 position of the glycerol backbone. PA is then transferred to the inner mitochondrial membrane to continue cardiolipin synthesis. Fourth, magnesium-dependent phosphatidate cytidylyltransferase catalyzes the conversion of PA into CDP-diacylglycerol. Fifth, CDP-diacylglycerol--glycerol-3-phosphate 3-phosphatidyltransferase synthesizes phosphatidylglycerophosphate (PGP). Sixth, phosphatidylglycerophosphatase and protein-tyrosine phosphatase dephosphorylates PGP to form phosphatidylglycerol (PG). Last, cardiolipin synthase catalyzes the synthesis of cardiolipin by transferring a phosphatidyl group from a second CDP-diacylglycerol to PG. It requires a divalent metal cation cofactor.

## Proteins
Phosphatidate cytidylyltransferase 2 (CDS2, O95674); Cardiolipin synthase (CRLS1, Q9UJA2); CDP-diacylglycerol--glycerol-3-phosphate 3-phosphatidyltransferase, mitochondrial (PGS1, Q32NB8); Glycerol-3-phosphate acyltransferase 1, mitochondrial (GPAM, Q9HCL2); Glycerol-3-phosphate dehydrogenase [NAD(+)], cytoplasmic (GPD1, P21695); Phosphatidylglycerophosphatase and protein-tyrosine phosphatase 1 (PTPMT1, Q8WUK0); 1-acyl-sn-glycerol-3-phosphate acyltransferase epsilon (AGPAT5, Q9NUQ2)

## Metabolites
CDP-DG(16:1(9Z)/18:1(11Z)); CDP-DG(18:1(9Z)/18:2(9Z,12Z)); CL(16:1(9Z)/18:1(11Z)/18:1(9Z)/18:2(9Z,12Z)); Coenzyme A; Cytidine monophosphate; Cytidine triphosphate; Dihydroxyacetone phosphate; Glycerol 3-phosphate; Hydrogen Ion; LPA(16:1(9Z)/0:0); NAD; NADH; PA(16:1(9Z)/18:1(11Z)); PG(16:1(9Z)/18:1(11Z)); PGP(16:1(9Z)/18:1(11Z)); Palmitoleyl-CoA; Phosphate; Pyrophosphate; Water; cis-Vaccenoyl-CoA

## Reactions and transport
1. NADH + Dihydroxyacetone phosphate + Hydrogen Ion => NAD + Glycerol 3-phosphate; enzyme: Glycerol-3-phosphate dehydrogenase [NAD(+)], cytoplasmic (GPD1)
2. Palmitoleyl-CoA + Glycerol 3-phosphate => Coenzyme A + LPA(16:1(9Z)/0:0); enzyme: Glycerol-3-phosphate acyltransferase 1, mitochondrial (GPAM)
3. LPA(16:1(9Z)/0:0) + cis-Vaccenoyl-CoA => Coenzyme A + PA(16:1(9Z)/18:1(11Z)); enzyme: 1-acyl-sn-glycerol-3-phosphate acyltransferase epsilon (AGPAT5)
4. PA(16:1(9Z)/18:1(11Z)) + Cytidine triphosphate => CDP-DG(16:1(9Z)/18:1(11Z)) + Pyrophosphate; enzyme: Phosphatidate cytidylyltransferase 2 (CDS2); EC 2.7.7.41
5. CDP-DG(16:1(9Z)/18:1(11Z)) + Glycerol 3-phosphate => Cytidine monophosphate + PGP(16:1(9Z)/18:1(11Z)); enzyme: CDP-diacylglycerol--glycerol-3-phosphate 3-phosphatidyltransferase, mitochondrial (PGS1); EC 2.7.8.5
6. Water + PGP(16:1(9Z)/18:1(11Z)) => PG(16:1(9Z)/18:1(11Z)) + Phosphate; enzyme: Phosphatidylglycerophosphatase and protein-tyrosine phosphatase 1 (PTPMT1)
7. CDP-DG(18:1(9Z)/18:2(9Z,12Z)) + PG(16:1(9Z)/18:1(11Z)) => Cytidine monophosphate + CL(16:1(9Z)/18:1(11Z)/18:1(9Z)/18:2(9Z,12Z)); enzyme: Cardiolipin synthase (CRLS1)

## Linked pathways
Glycolysis via Dihydroxyacetone phosphate

## References
PMID 16678169, PMID 21173190, PMID 22409430, PMID 18238778, PMID 16460752, PMID 24549054, PMID 7772607, PMID 14702039, PMID 17974005